# Biosynthesis of secondary metabolites - Saccharolobus caldissimus (part 2 of 2)
KEGG pathway scas01110
Organism: Saccharolobus caldissimus (Prokaryotes > Archaea > Thermoproteota > Saccharolobus)
Genes are placed on KEGG's reference pathway by orthology. The organism may not use every step.
Only part of this genome's gene assignments is listed here.

Further reactions
* L-Aspartate 4-semialdehyde <=> (2S,4S)-4-Hydroxy-2,3,4,5-tetrahydrodipicolinate. L-Aspartate 4-semialdehyde + Pyruvate <=> (2S,4S)-4-Hydroxy-2,3,4,5-tetrahydrodipicolinate + H2O (R10147, EC 4.3.3.7). Catalysed by 4-hydroxy-tetrahydrodipicolinate synthase: SACC_20090, SACC_27540.
* 3-Methyl-2-oxobutanoic acid <=> 2-Dehydropantoate. 5,10-Methylenetetrahydrofolate + 3-Methyl-2-oxobutanoic acid + H2O <=> Tetrahydrofolate + 2-Dehydropantoate (R01226, EC 2.1.2.11). Catalysed by 3-methyl-2-oxobutanoate hydroxymethyltransferase: SACC_18960.
* L-Arogenate <=> L-Phenylalanine. L-Arogenate <=> L-Phenylalanine + H2O + CO2 (R00691, EC 4.2.1.51). Catalysed by prephenate dehydratase: SACC_01580.
* Acetyl-CoA <=> Malonyl-CoA. ATP + Acetyl-CoA + HCO3- <=> ADP + Orthophosphate + Malonyl-CoA (R00742, EC 6.4.1.2). Catalysed by acetyl-CoA/propionyl-CoA carboxylase: SACC_18290; acetyl-CoA/propionyl-CoA carboxylase: SACC_18310; biotin carboxyl carrier protein: SACC_18300.
* Acetate <=> Acetyl-CoA. ATP + Acetate + CoA <=> AMP + Diphosphate + Acetyl-CoA (R00235, EC 6.2.1.1). Catalysed by acetyl-CoA synthetase: SACC_12560, SACC_13310, SACC_13400, SACC_13980, SACC_14490, SACC_14530, SACC_16630, SACC_20610, SACC_29550.
* Propanoyl-CoA + Acetyl-CoA <=> 2-Methylacetoacetyl-CoA. Propanoyl-CoA + Acetyl-CoA <=> CoA + 2-Methylacetoacetyl-CoA (R00927, EC 2.3.1.16). Catalysed by acetyl-CoA acyltransferase: SACC_04340, SACC_17800, SACC_23970.
* Malonyl-CoA <=> Dodecanoyl-[acyl-carrier protein]. Malonyl-CoA + Acetyl-CoA <=> Dodecanoyl-[acyl-carrier protein] (R11671). Catalysed by 3-oxoacyl-[acyl-carrier protein] reductase: SACC_08610, fabG_1 (SACC_17770), fabG_2 (SACC_19880), SACC_20020, SACC_27830.
* L-Aspartate <=> Oxaloacetate. L-Aspartate + 2-Oxoglutarate <=> Oxaloacetate + L-Glutamate (R00355, EC 2.6.1.1). Catalysed by aspartate aminotransferase: SACC_07860.
* Glycerone phosphate <=> sn-Glycerol 1-phosphate. sn-Glycerol 1-phosphate + NAD+ <=> Glycerone phosphate + NADH + H+ (R05679, EC 1.1.1.261). Catalysed by glycerol-1-phosphate dehydrogenase [NAD(P)+]: SACC_07080.
* sn-Glycerol 1-phosphate <=> 3-(O-Geranylgeranyl)-sn-glycerol 1-phosphate. Geranylgeranyl diphosphate + sn-Glycerol 1-phosphate <=> Diphosphate + 3-(O-Geranylgeranyl)-sn-glycerol 1-phosphate (R04158, EC 2.5.1.41). Catalysed by phosphoglycerol geranylgeranyltransferase: SACC_01720.
* 3-(O-Geranylgeranyl)-sn-glycerol 1-phosphate <=> 2,3-Bis-(O-geranylgeranyl)-sn-glycerol 1-phosphate. Geranylgeranyl diphosphate + 3-(O-Geranylgeranyl)-sn-glycerol 1-phosphate <=> Diphosphate + 2,3-Bis-(O-geranylgeranyl)-sn-glycerol 1-phosphate (R04520, EC 2.5.1.42). Catalysed by geranylgeranylglycerol-phosphate geranylgeranyltransferase: SACC_03940.
* 2,3-Bis-(O-geranylgeranyl)-sn-glycerol 1-phosphate <=> CDP-2,3-bis-(O-geranylgeranyl)-sn-glycerol. CTP + 2,3-Bis-(O-geranylgeranyl)-sn-glycerol 1-phosphate <=> Diphosphate + CDP-2,3-bis-(O-geranylgeranyl)-sn-glycerol (R08966, EC 2.7.7.67). Catalysed by CDP-2,3-bis-(O-geranylgeranyl)-sn-glycerol synthase: SACC_07160.
* 2,3-Bis-(O-geranylgeranyl)-sn-glycerol 1-phosphate <=> 2,3-Bis-(O-phytanyl)-sn-glycerol 1-phosphate. 2,3-Bis-(O-phytanyl)-sn-glycerol 1-phosphate + 8 NAD+ <=> 2,3-Bis-(O-geranylgeranyl)-sn-glycerol 1-phosphate + 8 NADH + 8 H+ (R10325, EC 1.3.1.101). Catalysed by digeranylgeranylglycerophospholipid reductase: SACC_19360.
* 2,3-Bis-(O-geranylgeranyl)-sn-glycerol 1-phosphate <=> 2,3-Bis-(O-phytanyl)-sn-glycerol 1-phosphate. 2,3-Bis-(O-phytanyl)-sn-glycerol 1-phosphate + 8 NADP+ <=> 2,3-Bis-(O-geranylgeranyl)-sn-glycerol 1-phosphate + 8 NADPH + 8 H+ (R10326, EC 1.3.1.101). Catalysed by digeranylgeranylglycerophospholipid reductase: SACC_19360.
* 2,3-Bis-(O-geranylgeranyl)-sn-glycerol 1-phosphate <=> 2,3-Bis-(O-phytanyl)-sn-glycerol 1-phosphate. 2,3-Bis-(O-phytanyl)-sn-glycerol 1-phosphate + Acceptor <=> 2,3-Bis-(O-geranylgeranyl)-sn-glycerol 1-phosphate + Reduced acceptor (R10331, EC 1.3.7.11). Catalysed by digeranylgeranylglycerophospholipid reductase: SACC_19360.
* Glycerone phosphate <=> sn-Glycerol 1-phosphate. sn-Glycerol 1-phosphate + NADP+ <=> Glycerone phosphate + NADPH + H+ (R05680, EC 1.1.1.261). Catalysed by glycerol-1-phosphate dehydrogenase [NAD(P)+]: SACC_07080.
* Pyruvate <=> Phosphoenolpyruvate. ATP + Pyruvate + H2O <=> AMP + Phosphoenolpyruvate + Orthophosphate (R00199, EC 2.7.9.2). Catalysed by pyruvate, water dikinase: SACC_07750.
* Pyruvate <=> Phosphoenolpyruvate. ATP + Pyruvate <=> ADP + Phosphoenolpyruvate (R00200, EC 2.7.1.40). Catalysed by pyruvate kinase: SACC_08690.
* Pyruvate <=> Acetyl-CoA. Pyruvate + CoA + NAD+ <=> Acetyl-CoA + CO2 + NADH + H+ (R00209, EC 1.2.1.104). Catalysed by dihydrolipoyl dehydrogenase: SACC_10130, SACC_21280, SACC_22250, SACC_24690; pyruvate dehydrogenase E2 component (dihydrolipoyllysine-residue acetyltransferase): acoC (SACC_21320).
* Pyruvate <=> Acetyl-CoA. 2 Reduced ferredoxin + Acetyl-CoA + CO2 + 2 H+ <=> 2 Oxidized ferredoxin + Pyruvate + CoA (R01196, EC 1.2.7.1, 1.2.7.11). Catalysed by pyruvate ferredoxin oxidoreductase alpha subunit: SACC_11350, SACC_12000, SACC_15050; pyruvate ferredoxin oxidoreductase beta subunit: SACC_11360, SACC_12010, SACC_15040; pyruvate ferredoxin oxidoreductase delta subunit: SACC_11340, SACC_11990, SACC_15060; pyruvate ferredoxin oxidoreductase gamma subunit: SACC_11330, SACC_15070; 2-oxoglutarate/2-oxoacid ferredoxin oxidoreductase subunit alpha: SACC_17540; 2-oxoglutarate/2-oxoacid ferredoxin oxidoreductase subunit beta: SACC_17530.
* Oxaloacetate <=> Phosphoenolpyruvate. GTP + Oxaloacetate <=> GDP + Phosphoenolpyruvate + CO2 (R00431, EC 4.1.1.32). Catalysed by phosphoenolpyruvate carboxykinase (GTP): SACC_10780.
* Oxaloacetate <=> Phosphoenolpyruvate. ITP + Oxaloacetate <=> IDP + Phosphoenolpyruvate + CO2 (R00726, EC 4.1.1.32). Catalysed by phosphoenolpyruvate carboxykinase (GTP): SACC_10780.
* 4-Coumarate <=> 4-Hydroxystyrene. 4-Coumarate <=> 4-Hydroxystyrene + CO2 (R02952, EC 4.1.1.102). Catalysed by flavin prenyltransferase: SACC_05930.
* L-Tyrosine <=> 3-(4-Hydroxyphenyl)pyruvate. L-Tyrosine + 2-Oxoglutarate <=> 3-(4-Hydroxyphenyl)pyruvate + L-Glutamate (R00734, EC 2.6.1.1, 2.6.1.9). Catalysed by aspartate aminotransferase: SACC_07860; histidinol-phosphate aminotransferase: SACC_03850, SACC_05800.
* Geranylgeranyl diphosphate <=> all-trans-Hexaprenyl diphosphate. Geranylgeranyl diphosphate + 2 Isopentenyl diphosphate <=> all-trans-Hexaprenyl diphosphate + 2 Diphosphate (R09246, EC 2.5.1.82). Catalysed by hexaprenyl diphosphate synthase: SACC_19450.
* Menaquinone <=> Menaquinol. Menaquinone + H+ + NADH <=> Menaquinol + NAD+ (R02964, EC 1.6.5.2). Catalysed by NAD(P)H dehydrogenase (quinone): SACC_21200.
* Phylloquinol <=> Phylloquinone. Phylloquinone + NADH + H+ <=> Phylloquinol + NAD+ (R03816, EC 1.6.5.2). Catalysed by NAD(P)H dehydrogenase (quinone): SACC_21200.
* 2-Oxoglutarate <=> Succinyl-CoA. 2 Reduced ferredoxin + Succinyl-CoA + CO2 + 2 H+ <=> 2 Oxidized ferredoxin + 2-Oxoglutarate + CoA (R01197, EC 1.2.7.11, 1.2.7.3). Catalysed by 2-oxoglutarate/2-oxoacid ferredoxin oxidoreductase subunit alpha: SACC_17540; 2-oxoglutarate/2-oxoacid ferredoxin oxidoreductase subunit beta: SACC_17530.
* 2-Oxoglutarate <=> Succinyl-CoA. 2-Oxoglutarate + CoA + NAD+ <=> Succinyl-CoA + CO2 + NADH + H+ (R08549, EC 1.2.1.105). Catalysed by dihydrolipoyl dehydrogenase: SACC_10130, SACC_21280, SACC_22250, SACC_24690.
* Heme <=> Heme O. Heme + H2O + trans,trans-Farnesyl diphosphate <=> Heme O + Diphosphate (R07411, EC 2.5.1.141). Catalysed by heme o synthase: SACC_03250.
* 3-Phospho-D-glycerate <=> 3-Phospho-D-glyceroyl phosphate. ATP + 3-Phospho-D-glycerate <=> ADP + 3-Phospho-D-glyceroyl phosphate (R01512, EC 2.7.2.3). Catalysed by phosphoglycerate kinase: SACC_04400.
* 3-Phospho-D-glycerate <=> 3-Phosphonooxypyruvate. 3-Phospho-D-glycerate + NAD+ <=> 3-Phosphonooxypyruvate + NADH + H+ (R01513, EC 1.1.1.95). Catalysed by D-3-phosphoglycerate dehydrogenase / 2-oxoglutarate reductase: SACC_07950.
* L-Serine <=> Pyruvate. L-Serine <=> Pyruvate + Ammonia (R00220, EC 4.3.1.19). Catalysed by threonine dehydratase: SACC_01590, SACC_27530.
* L-Cystathionine <=> L-Cysteine. L-Cystathionine + H2O <=> L-Cysteine + Ammonia + 2-Oxobutanoate (R01001, EC 4.4.1.1). Catalysed by cystathionine gamma-lyase: SACC_13830.
* 2-(2'-Methylthio)ethylmalic acid <=> 3-(2'-Methylthio)ethylmalic acid (R08620, EC 4.2.1.170). Catalysed by 3-isopropylmalate/(R)-2-methylmalate dehydratase large subunit: SACC_14240, SACC_18240.
* L-Homocysteine <=> L-Methionine. 5-Methyltetrahydropteroyltri-L-glutamate + L-Homocysteine <=> Tetrahydropteroyltri-L-glutamate + L-Methionine (R04405, EC 2.1.1.14). Catalysed by 5-methyltetrahydropteroyltriglutamate--homocysteine methyltransferase: SACC_06200, SACC_06210.
* D-Glycerate <=> 2-Phospho-D-glycerate. D-Glycerate + ATP <=> 2-Phospho-D-glycerate + ADP (R08572, EC 2.7.1.165). Catalysed by glycerate 2-kinase: SACC_03160.
* 2-Phospho-D-glycerate <=> Phosphoenolpyruvate. 2-Phospho-D-glycerate <=> Phosphoenolpyruvate + H2O (R00658, EC 4.2.1.11). Catalysed by enolase 1/2/3: SACC_08030.
* 2-Phospho-D-glycerate <=> 3-Phospho-D-glycerate (R01518, EC 5.4.2.11, 5.4.2.12). Catalysed by 2,3-bisphosphoglycerate-dependent phosphoglycerate mutase: SACC_20410; 2,3-bisphosphoglycerate-independent phosphoglycerate mutase: SACC_06110.
* Ammonia <=> L-Glutamine. L-Glutamine + H2O <=> L-Glutamate + Ammonia (R00256, EC 3.5.1.2, 6.3.5.5). Catalysed by carbamoyl-phosphate synthase large subunit: SACC_03380; carbamoyl-phosphate synthase small subunit: SACC_03390; phosphoribosylformylglycinamidine synthase subunit PurQ / glutaminase: SACC_03490.
* L-Proline <=> (S)-1-Pyrroline-5-carboxylate. L-Proline + NAD+ <=> (S)-1-Pyrroline-5-carboxylate + NADH + H+ (R01248, EC 1.5.1.2). Catalysed by pyrroline-5-carboxylate reductase: SACC_05380.
* L-Proline <=> (S)-1-Pyrroline-5-carboxylate. L-Proline + NADP+ <=> (S)-1-Pyrroline-5-carboxylate + NADPH + H+ (R01251, EC 1.5.1.2). Catalysed by pyrroline-5-carboxylate reductase: SACC_05380.
* ATP + Glycerol <=> ADP + sn-Glycerol 3-phosphate (R00847, EC 2.7.1.30). Catalysed by glycerol kinase: SACC_17590.
* ADP <=> ATP. ATP + H2O <=> ADP + Orthophosphate (R00086, EC 3.6.1.15). Catalysed by nucleoside-triphosphatase: SACC_21840.
* ADP <=> ATP. ATP + NDP <=> ADP + Nucleoside triphosphate (R00331, EC 2.7.4.6). Catalysed by nucleoside-diphosphate kinase: SACC_01420.
* S-Adenosylmethioninamine + Putrescine <=> Spermidine. S-Adenosylmethioninamine + Putrescine <=> 5'-Methylthioadenosine + Spermidine (R01920, EC 2.5.1.16). Catalysed by spermidine synthase: SACC_07400.
* sn-Glycerol 3-phosphate <=> Glycerone phosphate. sn-Glycerol 3-phosphate + FAD <=> Glycerone phosphate + FADH2 (R00848, EC 1.1.5.3). Catalysed by glycerol-3-phosphate dehydrogenase: SACC_17600; glycerol-3-phosphate dehydrogenase subunit C: SACC_23080.
* 2-Polyprenyl-6-methoxy-1,4-benzoquinone <=> 2-Polyprenyl-3-methyl-6-methoxy-1,4-benzoquinone. 2-Polyprenyl-6-methoxy-1,4-benzoquinone + S-Adenosyl-L-methionine <=> 2-Polyprenyl-3-methyl-6-methoxy-1,4-benzoquinone + S-Adenosyl-L-homocysteine (R08774). Catalysed by demethylmenaquinone methyltransferase / 2-methoxy-6-polyprenyl-1,4-benzoquinol methylase: SACC_25500.
* D-Fructose 1,6-bisphosphate <=> Glycerone phosphate + D-Glyceraldehyde 3-phosphate (R01068, EC 4.1.2.13). Catalysed by fructose 1,6-bisphosphate aldolase/phosphatase: SACC_01800; fructose-bisphosphate aldolase, class I: SACC_31610.
* D-Glyceraldehyde 3-phosphate <=> Glycerone phosphate (R01015, EC 5.3.1.1). Catalysed by triosephosphate isomerase (TIM): SACC_22530.
* D-Glyceraldehyde 3-phosphate <=> 3-Phospho-D-glyceroyl phosphate. D-Glyceraldehyde 3-phosphate + Orthophosphate + NAD+ <=> 3-Phospho-D-glyceroyl phosphate + NADH + H+ (R01061, EC 1.2.1.59). Catalysed by glyceraldehyde-3-phosphate dehydrogenase (NAD(P)+) (phosphorylating): SACC_04390.
* D-Glyceraldehyde 3-phosphate <=> 3-Phospho-D-glyceroyl phosphate. D-Glyceraldehyde 3-phosphate + Orthophosphate + NADP+ <=> 3-Phospho-D-glyceroyl phosphate + NADPH + H+ (R01063, EC 1.2.1.59). Catalysed by glyceraldehyde-3-phosphate dehydrogenase (NAD(P)+) (phosphorylating): SACC_04390.
* D-Glyceraldehyde 3-phosphate + D-Fructose 6-phosphate <=> D-Erythrose 4-phosphate + D-Xylulose 5-phosphate. D-Fructose 6-phosphate + D-Glyceraldehyde 3-phosphate <=> D-Erythrose 4-phosphate + D-Xylulose 5-phosphate (R01067, EC 2.2.1.1). Catalysed by transketolase: SACC_02120, SACC_02130.
* D-Glyceraldehyde 3-phosphate + Sedoheptulose 7-phosphate <=> D-Xylulose 5-phosphate + D-Ribose 5-phosphate. Sedoheptulose 7-phosphate + D-Glyceraldehyde 3-phosphate <=> D-Ribose 5-phosphate + D-Xylulose 5-phosphate (R01641, EC 2.2.1.1). Catalysed by transketolase: SACC_02120, SACC_02130.
* D-Ribose 5-phosphate <=> 5-Phospho-alpha-D-ribose 1-diphosphate. ATP + D-Ribose 5-phosphate <=> AMP + 5-Phospho-alpha-D-ribose 1-diphosphate (R01049, EC 2.7.6.1). Catalysed by ribose-phosphate pyrophosphokinase: SACC_09260.
* D-Ribose 5-phosphate <=> D-Ribulose 5-phosphate (R01056, EC 5.3.1.6). Catalysed by ribose 5-phosphate isomerase A: SACC_08660.
* D-Fructose 6-phosphate <=> D-Fructose 1,6-bisphosphate. D-Fructose 1,6-bisphosphate + H2O <=> D-Fructose 6-phosphate + Orthophosphate (R00762, EC 3.1.3.11). Catalysed by fructose 1,6-bisphosphate aldolase/phosphatase: SACC_01800.
* L-2-Aminoadipate <=> 2-Oxoadipate. L-2-Aminoadipate + 2-Oxoglutarate <=> 2-Oxoadipate + L-Glutamate (R01939, EC 2.6.1.39). Catalysed by 2-aminoadipate transaminase: SACC_00330.
* 2-Oxoadipate <=> Glutaryl-CoA. 2-Oxoadipate + CoA + NAD+ <=> Glutaryl-CoA + CO2 + NADH + H+ (R01933, EC 1.2.1.-). Catalysed by dihydrolipoyl dehydrogenase: SACC_10130, SACC_21280, SACC_22250, SACC_24690.
* Indole <=> L-Tryptophan. L-Serine + Indole <=> L-Tryptophan + H2O (R00674, EC 4.2.1.20). Catalysed by tryptophan synthase alpha chain: SACC_07800; tryptophan synthase beta chain: SACC_07790, SACC_10330.
* S-Adenosyl-L-methionine <=> S-Adenosylmethioninamine. S-Adenosyl-L-methionine + H+ <=> S-Adenosylmethioninamine + CO2 (R00178, EC 4.1.1.50). Catalysed by S-adenosylmethionine decarboxylase: SACC_03910, SACC_04320.
* L-Arginine <=> L-Citrulline. L-Arginine + H2O <=> L-Citrulline + Ammonia (R00552, EC 3.5.3.6). Catalysed by arginine deiminase: SACC_10370.
* Agmatine <=> Putrescine. Agmatine + H2O <=> Putrescine + Urea (R01157, EC 3.5.3.11). Catalysed by agmatinase: SACC_05860, speB (SACC_24370).
* Propanoyl-CoA <=> (S)-Methylmalonyl-CoA. ATP + Propanoyl-CoA + HCO3- <=> ADP + Orthophosphate + (S)-Methylmalonyl-CoA (R01859, EC 6.4.1.3). Catalysed by acetyl-CoA/propionyl-CoA carboxylase: SACC_18290; acetyl-CoA/propionyl-CoA carboxylase: SACC_18310; biotin carboxyl carrier protein: SACC_18300.
* Prephenate <=> 3-(4-Hydroxyphenyl)pyruvate. Prephenate + NAD+ <=> 3-(4-Hydroxyphenyl)pyruvate + CO2 + NADH + H+ (R01728, EC 1.3.1.12). Catalysed by chorismate mutase / prephenate dehydrogenase: SACC_02140.
* Isocitrate <=> Oxalosuccinate. Isocitrate + NADP+ <=> Oxalosuccinate + NADPH + H+ (R01899, EC 1.1.1.42). Catalysed by isocitrate dehydrogenase: SACC_20960.
* Oxalosuccinate <=> 2-Oxoglutarate. Oxalosuccinate <=> 2-Oxoglutarate + CO2 (R00268, EC 1.1.1.42). Catalysed by isocitrate dehydrogenase: SACC_20960.
* (S)-Malate <=> Fumarate. (S)-Malate <=> Fumarate + H2O (R01082, EC 4.2.1.2). Catalysed by fumarate hydratase, class II: SACC_09580.
* D-Glucose 1-phosphate <=> alpha-D-Glucose 6-phosphate (R00959, EC 5.4.2.2). Catalysed by phosphomannomutase / phosphoglucomutase: SACC_01230.
* alpha-D-Glucose 6-phosphate <=> beta-D-Glucose 6-phosphate (R02739, EC 5.3.1.9). Catalysed by glucose/mannose-6-phosphate isomerase: SACC_19960.
* alpha-D-Glucose 6-phosphate <=> beta-D-Fructose 6-phosphate (R02740, EC 5.3.1.9). Catalysed by glucose/mannose-6-phosphate isomerase: SACC_19960.
* alpha-D-Glucose 6-phosphate <=> D-Fructose 6-phosphate (R13199, EC 5.3.1.9). Catalysed by glucose/mannose-6-phosphate isomerase: SACC_19960.
* D-Glucose 1-phosphate <=> D-Glucose 6-phosphate (R08639, EC 5.4.2.2). Catalysed by phosphomannomutase / phosphoglucomutase: SACC_01230.
* D-Glucose <=> D-Glucono-1,5-lactone. D-Glucose + NADP+ <=> D-Glucono-1,5-lactone + NADPH + H+ (R07147, EC 1.1.1.359). Catalysed by aldose 1-dehydrogenase [NAD(P)+]: SACC_30460, SACC_31420.
* D-Glucose 6-phosphate <=> D-Fructose 6-phosphate (R00771, EC 5.3.1.9). Catalysed by glucose/mannose-6-phosphate isomerase: SACC_19960.
* D-Glucose 6-phosphate <=> 1D-myo-Inositol 3-phosphate (R07324, EC 5.5.1.4). Catalysed by myo-inositol-1-phosphate synthase: SACC_02430, SACC_07770.
* 1D-myo-Inositol 3-phosphate <=> myo-Inositol. 1D-myo-Inositol 3-phosphate + H2O <=> myo-Inositol + Orthophosphate (R01187, EC 3.1.3.25). Catalysed by myo-inositol-1(or 4)-monophosphatase: SACC_18780.
* Starch <=> D-Glucose 1-phosphate. Starch + Orthophosphate <=> Amylose + D-Glucose 1-phosphate (R02111, EC 2.4.1.1). Catalysed by glycogen phosphorylase: SACC_15030.
* Starch <=> Maltose + Dextrin. Starch <=> Dextrin + Maltose (R02112, EC 3.2.1.1). Catalysed by alpha-amylase: SACC_08740.
* Maltodextrin <=> Maltose. Maltodextrin + H2O <=> Maltose (R11262, EC 3.2.1.1). Catalysed by alpha-amylase: SACC_08740.
* O-Succinyl-L-homoserine <=> Succinate + L-Cystathionine. O-Succinyl-L-homoserine + L-Cysteine <=> L-Cystathionine + Succinate (R03260, EC 2.5.1.48). Catalysed by cystathionine gamma-synthase: SACC_19220.
* Succinate <=> Succinyl-CoA. ATP + Succinate + CoA <=> ADP + Orthophosphate + Succinyl-CoA (R00405, EC 6.2.1.5). Catalysed by succinyl-CoA synthetase alpha subunit: SACC_17930; succinyl-CoA synthetase beta subunit: SACC_17940.
* Succinate <=> Fumarate. Quinone + Succinate <=> Hydroquinone + Fumarate (R02164, EC 1.3.5.1). Catalysed by succinate dehydrogenase flavoprotein subunit: SACC_19320; succinate dehydrogenase iron-sulfur subunit: SACC_19310; succinate dehydrogenase cytochrome b subunit: SACC_19300; succinate dehydrogenase subunit D: SACC_19290.
* L-Threonine <=> 2-Oxobutanoate. L-Threonine <=> 2-Oxobutanoate + Ammonia (R00996, EC 4.3.1.19). Catalysed by threonine dehydratase: SACC_01590, SACC_27530.
* Aminofructose 6-phosphate <=> Iminoerythrose 4-phosphate. Aminofructose 6-phosphate + D-Ribose 5-phosphate <=> Iminoerythrose 4-phosphate + Sedoheptulose 7-phosphate (R06590, EC 2.2.1.1). Catalysed by transketolase: SACC_02120, SACC_02130.
* AMP <=> ADP. ATP + AMP <=> 2 ADP (R00127, EC 2.7.4.3). Catalysed by adenylate kinase: SACC_06510; adenylate kinase: SACC_05680.
* L-Asparagine <=> L-Aspartate. L-Asparagine + H2O <=> L-Aspartate + Ammonia (R00485, EC 3.5.1.1). Catalysed by L-asparaginase / beta-aspartyl-peptidase: SACC_19400.
* Sulfate <=> Adenylyl sulfate. ATP + Sulfate <=> Diphosphate + Adenylyl sulfate (R00529, EC 2.7.7.4). Catalysed by sulfate adenylyltransferase: SACC_16200.
* Ethanol <=> Acetaldehyde. Ethanol + NAD+ <=> Acetaldehyde + NADH + H+ (R00754, EC 1.1.1.1). Catalysed by alcohol dehydrogenase, propanol-preferring: SACC_10680, SACC_14330, SACC_16600, SACC_17760.
* 5-Phosphoribosylamine <=> 5-Phospho-alpha-D-ribose 1-diphosphate. 5-Phosphoribosylamine + Diphosphate + L-Glutamate <=> L-Glutamine + 5-Phospho-alpha-D-ribose 1-diphosphate + H2O (R01072, EC 2.4.2.14). Catalysed by amidophosphoribosyltransferase: SACC_03460, SACC_03470.
* Butanoyl-CoA <=> Crotonoyl-CoA. Butanoyl-CoA + FAD <=> FADH2 + Crotonoyl-CoA (R01175, EC 1.3.8.7). Catalysed by acyl-CoA dehydrogenase: SACC_21340.
* alpha-D-Glucose <=> beta-D-Glucose (R01602, EC 5.1.3.3). Catalysed by aldose 1-epimerase: SACC_10850.
* (S)-3-Hydroxybutanoyl-CoA <=> Crotonoyl-CoA. (S)-3-Hydroxybutanoyl-CoA <=> Crotonoyl-CoA + H2O (R03026, EC 4.2.1.17). Catalysed by enoyl-CoA hydratase: SACC_22900.
* (S)-2-Methylbutanoyl-CoA <=> 2-Methylbut-2-enoyl-CoA. (S)-2-Methylbutanoyl-CoA + Acceptor <=> 2-Methylbut-2-enoyl-CoA + Reduced acceptor (R03172, EC 1.3.8.7). Catalysed by acyl-CoA dehydrogenase: SACC_21340.
* 5-Phosphoribosylamine <=> 5'-Phosphoribosylglycinamide. ATP + 5-Phosphoribosylamine + Glycine <=> ADP + Orthophosphate + 5'-Phosphoribosylglycinamide (R04144, EC 6.3.4.13). Catalysed by phosphoribosylamine---glycine ligase: SACC_03450.
* 5'-Phosphoribosyl-N-formylglycinamide <=> 2-(Formamido)-N1-(5'-phosphoribosyl)acetamidine. ATP + 5'-Phosphoribosyl-N-formylglycinamide + L-Glutamine + H2O <=> ADP + Orthophosphate + 2-(Formamido)-N1-(5'-phosphoribosyl)acetamidine + L-Glutamate (R04463, EC 6.3.5.3). Catalysed by phosphoribosylformylglycinamidine synthase subunit PurS: SACC_03500; phosphoribosylformylglycinamidine synthase subunit PurQ / glutaminase: SACC_03490; phosphoribosylformylglycinamidine synthase subunit PurL: SACC_03480.
* 2-(Formamido)-N1-(5'-phosphoribosyl)acetamidine <=> Aminoimidazole ribotide. ATP + 2-(Formamido)-N1-(5'-phosphoribosyl)acetamidine <=> ADP + Orthophosphate + Aminoimidazole ribotide (R04208, EC 6.3.3.1). Catalysed by phosphoribosylformylglycinamidine cyclo-ligase: SACC_03440.
* Aminoimidazole ribotide <=> 5-Carboxyamino-1-(5-phospho-D-ribosyl)imidazole. ATP + Aminoimidazole ribotide + HCO3- <=> ADP + Orthophosphate + 5-Carboxyamino-1-(5-phospho-D-ribosyl)imidazole (R07404, EC 6.3.4.18). Catalysed by 5-(carboxyamino)imidazole ribonucleotide synthase: SACC_09690.
* 5-Carboxyamino-1-(5-phospho-D-ribosyl)imidazole <=> 1-(5-Phospho-D-ribosyl)-5-amino-4-imidazolecarboxylate (R07405, EC 5.4.99.18). Catalysed by 5-(carboxyamino)imidazole ribonucleotide mutase: SACC_09680.
* 1-(5-Phospho-D-ribosyl)-5-amino-4-imidazolecarboxylate <=> 1-(5'-Phosphoribosyl)-5-amino-4-(N-succinocarboxamide)-imidazole. ATP + 1-(5-Phospho-D-ribosyl)-5-amino-4-imidazolecarboxylate + L-Aspartate <=> ADP + Orthophosphate + 1-(5'-Phosphoribosyl)-5-amino-4-(N-succinocarboxamide)-imidazole (R04591, EC 6.3.2.6). Catalysed by phosphoribosylaminoimidazole-succinocarboxamide synthase: SACC_03510.
* 1-(5'-Phosphoribosyl)-5-amino-4-(N-succinocarboxamide)-imidazole <=> 1-(5'-Phosphoribosyl)-5-amino-4-imidazolecarboxamide. 1-(5'-Phosphoribosyl)-5-amino-4-(N-succinocarboxamide)-imidazole <=> Fumarate + 1-(5'-Phosphoribosyl)-5-amino-4-imidazolecarboxamide (R04559, EC 4.3.2.2). Catalysed by adenylosuccinate lyase: SACC_01520.
* 1-(5'-Phosphoribosyl)-5-amino-4-imidazolecarboxamide <=> 1-(5'-Phosphoribosyl)-5-formamido-4-imidazolecarboxamide. Formate + ATP + 1-(5'-Phosphoribosyl)-5-amino-4-imidazolecarboxamide <=> ADP + Orthophosphate + 1-(5'-Phosphoribosyl)-5-formamido-4-imidazolecarboxamide (R06975, EC 6.3.4.23). Catalysed by 5-formaminoimidazole-4-carboxamide-1-(beta)-D-ribofuranosyl 5'-monophosphate synthetase: SACC_01530, SACC_01540.
* 5'-Phosphoribosylglycinamide <=> 5'-Phosphoribosyl-N-formylglycinamide. Formate + ATP + 5'-Phosphoribosylglycinamide <=> ADP + Orthophosphate + 5'-Phosphoribosyl-N-formylglycinamide (R06974, EC 6.3.1.21). Catalysed by phosphoribosylglycinamide formyltransferase 2: SACC_32140.
* (2S,3S)-3-Hydroxy-2-methylbutanoyl-CoA <=> 2-Methylbut-2-enoyl-CoA. (2S,3S)-3-Hydroxy-2-methylbutanoyl-CoA <=> 2-Methylbut-2-enoyl-CoA + H2O (R04204, EC 4.2.1.17). Catalysed by enoyl-CoA hydratase: SACC_22900.
* 2-Octaprenyl-6-methoxy-1,4-benzoquinone <=> 2-Octaprenyl-3-methyl-6-methoxy-1,4-benzoquinone. 2-Octaprenyl-6-methoxy-1,4-benzoquinone + S-Adenosyl-L-methionine <=> 2-Octaprenyl-3-methyl-6-methoxy-1,4-benzoquinone + S-Adenosyl-L-homocysteine (R04990). Catalysed by demethylmenaquinone methyltransferase / 2-methoxy-6-polyprenyl-1,4-benzoquinol methylase: SACC_25500.
* Sucrose <=> D-Fructose. Sucrose + H2O <=> D-Fructose + D-Glucose (R00801, EC 3.2.1.20). Catalysed by alpha-glucosidase: SACC_23260.
* Links UDP-glucose and UDP-6-sulfoquinovose. UDP-glucose + Sulfite <=> UDP-6-sulfoquinovose + H2O (R05775, EC 3.13.1.1). Catalysed by UDP-sulfoquinovose synthase: SACC_22450.
* Enzyme N6-(dihydrolipoyl)lysine + NAD+ <=> Enzyme N6-(lipoyl)lysine + NADH + H+ (R07618, EC 1.8.1.4). Catalysed by dihydrolipoyl dehydrogenase: SACC_10130, SACC_21280, SACC_22250, SACC_24690.

Other genes on the map
* SACC_00690: acetylaminoadipate kinase [K05828; EC 2.7.2.17, 2.7.2.19]
* SACC_00680: N-acetyl-gamma-glutamyl-phosphate reductase [K05829; EC 1.2.1.103, 1.2.1.106]
* SACC_00730: aspartate aminotransferase family protein [K05830; EC 2.6.1.118, 2.6.1.124]

Modules complete in this genome
* Tryptophan biosynthesis, chorismate => tryptophan (M00023)
* C10-C20 isoprenoid biosynthesis, bacteria (M00364)
* C10-C20 isoprenoid biosynthesis, archaea (M00365)
* Threonine biosynthesis, aspartate => homoserine => threonine (M00018)
* C5 isoprenoid biosynthesis, mevalonate pathway (M00095)
* Leucine biosynthesis, 2-oxoisovalerate => 2-oxoisocaproate (M00432)
* dTDP-L-Rha biosynthesis, Glc-1P => dTDP-L-Rha (M00793)

Related pathways
* Glycolysis / Gluconeogenesis; Citrate cycle (TCA cycle); Pentose phosphate pathway; Ascorbate and aldarate metabolism; Ubiquinone and other terpenoid-quinone biosynthesis; Arginine biosynthesis; Purine metabolism; Alanine, aspartate and glutamate metabolism; Glycine, serine and threonine metabolism; Monobactam biosynthesis; Cysteine and methionine metabolism; Valine, leucine and isoleucine degradation; Valine, leucine and isoleucine biosynthesis; Lysine biosynthesis; Histidine metabolism; Tryptophan metabolism; Phenylalanine, tyrosine and tryptophan biosynthesis; Novobiocin biosynthesis; Cyanoamino acid metabolism; Starch and sucrose metabolism; Streptomycin biosynthesis; Polyketide sugar unit biosynthesis; Acarbose and validamycin biosynthesis; Glycerophospholipid metabolism; alpha-Linolenic acid metabolism; Glyoxylate and dicarboxylate metabolism; Butanoate metabolism; Riboflavin metabolism; Pantothenate and CoA biosynthesis; Porphyrin metabolism; Terpenoid backbone biosynthesis
